85962.8 (emmamglass/PATHGENN): genome-scale metabolic model of Helicobacter pylori 26695
File 85962.8.sbml in the GitHub repository emmamglass/PATHGENN.

The model has 783 reactions, 870 metabolites and 459 genes. Metabolites by compartment: cytosol 818, extracellular 52.
The model file names no subsystems; reactions are grouped by the subsystem or pathway that their identifiers have in BiGG, VMH, KEGG or MetaCyc, so a group may be only a fragment of its pathway.

Subsystems (reactions, genes):
- Reactions with no subsystem: 79, 60
- Purine metabolism: 59, 40
- Exchange and demand reactions: 53, 0
- Transport: 46, 0
- Pyrimidine metabolism: 42, 34
- Fatty acid biosynthesis: 39, 12
- Lipopolysaccharide biosynthesis: 19, 18
- Cysteine and methionine metabolism: 19, 25
- Phenylalanine, tyrosine and tryptophan biosynthesis: 19, 21
- Ubiquinone and other terpenoid-quinone biosynthesis: 18, 13
- Arginine and proline metabolism: 18, 15
- Glycine, serine and threonine metabolism: 17, 17
- Amino sugar and nucleotide sugar metabolism: 16, 12
- Glycolysis / Gluconeogenesis: 16, 21
- Folate biosynthesis: 16, 14
- Glycerophospholipid metabolism: 15, 10
- Alanine, aspartate and glutamate metabolism: 14, 14
- Pentose phosphate pathway: 14, 14
- Porphyrin and chlorophyll metabolism: 13, 15
- Thiamine metabolism: 10, 9
- Lysine biosynthesis: 10, 11
- Pantothenate and CoA biosynthesis: 10, 7
- Terpenoid backbone biosynthesis: 10, 9
- Nicotinate and nicotinamide metabolism: 10, 11
- Glutathione metabolism: 9, 5
- Riboflavin metabolism: 8, 6
- Valine, leucine and isoleucine degradation: 8, 3
- Citrate cycle (TCA cycle): 7, 8
- Fructose and mannose metabolism: 7, 7
- Valine, leucine and isoleucine biosynthesis: 7, 1
- Propanoate metabolism: 6, 11
- Pyruvate metabolism: 6, 8
- Selenocompound metabolism: 6, 13
- Phenylalanine metabolism: 6, 7
- Glyoxylate and dicarboxylate metabolism: 6, 11
- Biotin metabolism: 6, 5
- Peptidoglycan biosynthesis: 6, 9
- Vitamin B6 metabolism: 5, 5
- Methane metabolism: 5, 5
- Nitrogen metabolism: 4, 7
- One carbon pool by folate: 4, 4
- Drug metabolism - other enzymes: 4, 4
- Aminobenzoate degradation: 4, 5
- Starch and sucrose metabolism: 4, 3
- Glycerolipid metabolism: 3, 3
- Nitrotoluene degradation: 3, 2
- Monoterpenoid biosynthesis: 3, 1
- Ether lipid metabolism: 3, 2
- Taurine and hypotaurine metabolism: 3, 5
- Sulfur metabolism: 3, 2
- Drug metabolism - cytochrome P450: 3, 1
- D-Glutamine and D-glutamate metabolism: 3, 3
- molybdenum cofactor biosynthesis: 2, 4
- Tryptophan metabolism: 2, 4
- Carbon fixation in photosynthetic organisms: 2, 2
- beta-Alanine metabolism: 2, 3
- Streptomycin biosynthesis: 2, 2
- D-Alanine metabolism: 2, 2
- Aminoacyl-tRNA biosynthesis: 2, 3
- Chloroalkane and chloroalkene degradation: 2, 3
- Naphthalene degradation: 2, 1
- Fatty Acid Degradation: 2, 2
- Cyanoamino acid metabolism: 2, 2
- Phenylpropanoid biosynthesis: 2, 1
- Sphingolipid metabolism: 1, 1
- Steroid hormone biosynthesis: 1, 1
- Limonene and pinene degradation: 1, 1
- Benzoate degradation: 1, 1
- Xylene degradation: 1, 1
- Styrene degradation: 1, 2
- cyanate degradation: 1, 4
- Biosynthesis of ansamycins: 1, 1
- Inositol phosphate metabolism: 1, 1
- Pentose and glucuronate interconversions: 1, 1
- superpathway of (Kdo)2-lipid A biosynthesis: 1, 1
- Synthesis and degradation of ketone bodies: 1, 3
- beta-alanine biosynthesis II: 1, 2
- Metabolism of xenobiotics by cytochrome P450: 1, 1
- Tyrosine metabolism: 1, 1
- Retinol metabolism: 1, 1
- Biosynthesis of unsaturated fatty acids: 1, 2
- benzoyl-CoA degradation I (aerobic): 1, 1
- S-methyl-5'-thioadenosine degradation III: 1, 1
- base-degraded thiamine salvage: 1, 1
- enterobacterial common antigen biosynthesis: 1, 1
- Kdo transfer to lipid IVA III (Chlamydia): 1, 3
- Fatty acid elongation: 1, 1
- Glycosphingolipid biosynthesis - ganglio series: 1, 1
- superpathway of seleno-compound metabolism: 1, 1
- Galactose metabolism: 1, 1
- trehalose degradation I (low osmolarity): 1, 1
- oxalate degradation I: 1, 0
- iron reduction and absorption: 1, 0
- nitrogen fixation II (flavodoxin): 1, 0
- nitrite-dependent anaerobic methane oxidation: 1, 0
- L-lysine biosynthesis I: 1, 0
- nitrate reduction I (denitrification): 1, 0
- L-methionine biosynthesis IV (archaea): 1, 0
- nitrogen fixation I (ferredoxin): 1, 0

Biomass reaction Biomass Reaction: 0.4 Protein biosynthesis + 0.15 RNA transcription + 0.05 DNA replication + 0.05 Lipid + 0.2 Cofactor Pool + 20 H2O + 20 ATP => Biomass + 20 ADP + 20 Phosphate